Gut microbiome atlas model msp_1276: Lysine degradation
Organism: Succinatimonas hippei (metagenomic species pangenome msp_1276)
3 reactions.
The model file names no subsystems; reactions are grouped by the subsystem or pathway that their identifiers have in BiGG, VMH, KEGG or MetaCyc, so a group may be only a fragment of its pathway.

1. Butanoyl-CoA:(acceptor) 2,3-oxidoreductase (rxn00868), EC 1.3.1.44, 1.3.99.2
   NADH + H+ + Crotonyl-CoA => NAD + Butyryl-CoA  (cytosol)

2. 4-Trimethylammoniobutanal:NAD+ 1-oxidoreductase (rxn02350), EC 1.2.1.3, 1.2.1.47
   H2O + NAD + 4-Trimethylammoniobutanal => NADH + 2 H+ + gamma-butyrobetaine  (cytosol)

3. 5,10-Methylenetetrahydrofolate:glycine hydroxymethyltransferase (rxn02351), EC 2.1.2.1, 4.1.2.-
   Glycine + 4-Trimethylammoniobutanal <=> 3-Hydroxy-N6,N6,N6-trimethyl-L-lysine  (cytosol)